AGORA2 Escherichia coli 2719100: Transport, periplasmatic (part 5 of 6)
Organism: Escherichia coli 2719100
1159 reactions.

774. manganese transport in via proton symport, periplasmatic (MNt2pp)
   proton [periplasm] + Mn2+ [periplasm] → proton [cytosol] + Mn2+ [cytosol]

775. D-Mannitol diffusion extracellular to periplasm (MNLtex)
   D-Mannitol [extracellular space] ⇌ D-Mannitol [periplasm]

776. mannitol transport via PEP:Pyr PTS, periplasmatic (MNLptspp)
   D-Mannitol [periplasm] + Phosphoenolpyruvate [cytosol] → D-Mannitol 1-phosphate [cytosol] + Pyruvate [cytosol]

777. 3-(n-Morpholino)Propanesulfonic Acid diffusion extracellular to periplasm (MOPStex)
   3-(n-Morpholino)Propanesulfonic Acid [extracellular space] ⇌ 3-(n-Morpholino)Propanesulfonic Acid [periplasm]

778. MOPS transport via ABC system, periplasmatic (MOPSabcpp)
   ATP [cytosol] + Water [cytosol] + 3-(n-Morpholino)Propanesulfonic Acid [periplasm] → ADP [cytosol] + proton [cytosol] + 3-(n-Morpholino)Propanesulfonic Acid [cytosol] + hydrogenphosphate [cytosol]

779. Menaquinone 7 secretion, periplasmatic (MQN7tepp)
   Menaquinone 7 [cytosol] → Menaquinone 7 [periplasm]

780. Menaquinone 7 diffusion extracellular to periplasm (MQN7tex)
   Menaquinone 7 [extracellular space] ⇌ Menaquinone 7 [periplasm]

781. Morphine 3-Glucuronide diffusion extracellular to periplasm (MRPHN_3GLCtex)
   Morphine 3-Glucuronide [extracellular space] ⇌ Morphine 3-Glucuronide [periplasm]

782. Glucuronate transport in via proton symport Morphine 3-Glucuronide, periplasmatic (MRPHN_3GLCt2pp)
   proton [periplasm] + Morphine 3-Glucuronide [periplasm] → proton [cytosol] + Morphine 3-Glucuronide [cytosol]

783. Morphine 6-Glucuronide diffusion extracellular to periplasm (MRPHN_6GLCtex)
   Morphine 6-Glucuronide [extracellular space] ⇌ Morphine 6-Glucuronide [periplasm]

784. Glucuronate transport in via proton symport Morphine 6-Glucuronide, periplasmatic (MRPHN_6GLCt2pp)
   proton [periplasm] + Morphine 6-Glucuronide [periplasm] → proton [cytosol] + Morphine 6-Glucuronide [cytosol]

785. beta-glucuronidase reaction product export Morphine, periplasmatic (MRPHNtepp)
   Morphine [cytosol] → Morphine [periplasm]

786. Morphine diffusion extracellular to periplasm (MRPHNtex)
   Morphine [extracellular space] ⇌ Morphine [periplasm]

787. methanesulfonate diffusion extracellular to periplasm (MSO3tex)
   methanesulfonate [extracellular space] ⇌ methanesulfonate [periplasm]

788. methanesulfonate transport via ABC system (periplasm), periplasmatic (MSO3abcpp)
   ATP [cytosol] + Water [cytosol] + methanesulfonate [periplasm] → ADP [cytosol] + proton [cytosol] + methanesulfonate [cytosol] + hydrogenphosphate [cytosol]

789. Transport of Thf, Extracellular , periplasmatic (MTHFTepp)
   5-Methyltetrahydrofolate [cytosol] → 5-Methyltetrahydrofolate [periplasm]

790. Metronidazole Beta-D-Glucuronide diffusion extracellular to periplasm (MTZ_GLCtex)
   Metronidazole Beta-D-Glucuronide [extracellular space] ⇌ Metronidazole Beta-D-Glucuronide [periplasm]

791. Glucuronate transport in via proton symport Metronidazole Beta-D-Glucuronide, periplasmatic (MTZ_GLCt2pp)
   proton [periplasm] + Metronidazole Beta-D-Glucuronide [periplasm] → proton [cytosol] + Metronidazole Beta-D-Glucuronide [cytosol]

792. beta-glucuronidase reaction product export Metronidazole, periplasmatic (MTZtepp)
   Metronidazole [cytosol] → Metronidazole [periplasm]

793. Metronidazole diffusion extracellular to periplasm (MTZtex)
   Metronidazole [extracellular space] ⇌ Metronidazole [periplasm]

794. Sodium diffusion extracellular to periplasm (NA1tex)
   Sodium [extracellular space] ⇌ Sodium [periplasm]

795. Nicotinic acid transport by proton symport reversible, periplasmatic (NACt2rpp)
   proton [cytosol] + Nicotinate [cytosol] ⇌ proton [periplasm] + Nicotinate [periplasm]

796. Nicotinate diffusion extracellular to periplasm (NACtex)
   Nicotinate [extracellular space] ⇌ Nicotinate [periplasm]

797. Sodium Proton Antiporter (H:Na Is 1:1), periplasmatic (NAt3_1pp)
   proton [periplasm] + Sodium [cytosol] ⇌ proton [cytosol] + Sodium [periplasm]

798. Nicotinamide transport by proton symport reversible, periplasmatic (NCAMt2rpp)
   proton [cytosol] + Nicotinamide [cytosol] ⇌ proton [periplasm] + Nicotinamide [periplasm]

799. Nicotinamide diffusion extracellular to periplasm (NCAMtex)
   Nicotinamide [extracellular space] ⇌ Nicotinamide [periplasm]

800. Nitrosochloramphenicol diffusion extracellular to periplasm (NCHLPHNCLtex)
   Nitrosochloramphenicol [extracellular space] ⇌ Nitrosochloramphenicol [periplasm]

801. Transport of Ammonium ion, periplasmatic (NH4tbpp)
   Ammonium [periplasm] ⇌ Ammonium [cytosol]

802. Ammonium diffusion extracellular to periplasm (NH4tex)
   Ammonium [extracellular space] ⇌ Ammonium [periplasm]

803. NMN diffusion extracellular to periplasm (NMNtex)
   NMN [extracellular space] ⇌ NMN [periplasm]

804. NMN permease, periplasmatic (NMNPpp)
   NMN [periplasm] → NMN [cytosol]

805. Nitrite diffusion extracellular to periplasm (NO2tex)
   Nitrite [extracellular space] ⇌ Nitrite [periplasm]

806. nitrite transport in via proton symport, irreversible, periplasmatic (NO2t2pp)
   proton [periplasm] + Nitrite [periplasm] → proton [cytosol] + Nitrite [cytosol]

807. nitrate transport in via nitrite antiport, periplasmatic (NO3t7pp)
   Nitrite [cytosol] + Nitrate [periplasm] → Nitrite [periplasm] + Nitrate [cytosol]

808. Nitrate diffusion extracellular to periplasm (NO3tex)
   Nitrate [extracellular space] ⇌ Nitrate [periplasm]

809. nitrate transport via ABC system, periplasmatic (NO3abcpp), EC 3.6.3.26
   ATP [cytosol] + Water [cytosol] + Nitrate [periplasm] → ADP [cytosol] + proton [cytosol] + Nitrate [cytosol] + hydrogenphosphate [cytosol]

810. nitrate transport in via proton symport, periplasmatic (NO3t2pp)
   proton [periplasm] + Nitrate [periplasm] → proton [cytosol] + Nitrate [cytosol]

811. Nisoldipine (M5) Glucuronide diffusion extracellular to periplasm (NSLDP_M5_GLCtex)
   Nisoldipine (M5) Glucuronide [extracellular space] ⇌ Nisoldipine (M5) Glucuronide [periplasm]

812. Glucuronate transport in via proton symport Nisoldipine (M5) Glucuronide, periplasmatic (NSLDP_M5_GLCt2pp)
   proton [periplasm] + Nisoldipine (M5) Glucuronide [periplasm] → proton [cytosol] + Nisoldipine (M5) Glucuronide [cytosol]

813. beta-glucuronidase reaction product export Nisoldipine (M5), periplasmatic (NSLDP_M5tepp)
   Nisoldipine (M5) [cytosol] → Nisoldipine (M5) [periplasm]

814. Nisoldipine (M5) diffusion extracellular to periplasm (NSLDP_M5tex)
   Nisoldipine (M5) [extracellular space] ⇌ Nisoldipine (M5) [periplasm]

815. Norverapamil Glucuronide diffusion extracellular to periplasm (NVERP_GLCtex)
   Norverapamil Glucuronide [extracellular space] ⇌ Norverapamil Glucuronide [periplasm]

816. Glucuronate transport in via proton symport Norverapamil Glucuronide, periplasmatic (NVERP_GLCt2pp)
   proton [periplasm] + Norverapamil Glucuronide [periplasm] → proton [cytosol] + Norverapamil Glucuronide [cytosol]

817. Norverapamil diffusion extracellular to periplasm (NVERPtex)
   Norverapamil [extracellular space] ⇌ Norverapamil [periplasm]

818. Nitrazepam, Benzalin, Neozepam diffusion extracellular to periplasm (NZPtex)
   Nitrazepam, Benzalin, Neozepam [extracellular space] ⇌ Nitrazepam, Benzalin, Neozepam [periplasm]

819. N-Hydroxylated Phenacetin Glucuronide diffusion extracellular to periplasm (N_OH_PHTN_GLCtex)
   N-Hydroxylated Phenacetin Glucuronide [extracellular space] ⇌ N-Hydroxylated Phenacetin Glucuronide [periplasm]

820. Glucuronate transport in via proton symport N-Hydroxylated Phenacetin Glucuronide, periplasmatic (N_OH_PHTN_GLCt2pp)
   N-Hydroxylated Phenacetin Glucuronide [periplasm] + proton [periplasm] → N-Hydroxylated Phenacetin Glucuronide [cytosol] + proton [cytosol]

821. beta-glucuronidase reaction product export N-Hydroxylated Phenacetin, periplasmatic (N_OH_PHTNtepp)
   N-Hydroxylated Phenacetin [cytosol] → N-Hydroxylated Phenacetin [periplasm]

822. N-Hydroxylated Phenacetin diffusion extracellular to periplasm (N_OH_PHTNtex)
   N-Hydroxylated Phenacetin [extracellular space] ⇌ N-Hydroxylated Phenacetin [periplasm]

823. O2 transport in via diffusion, periplasmatic (O2t5ipp)
   O2 [periplasm] → O2 [cytosol]

824. O2 diffusion extracellular to periplasm (O2tex)
   O2 [extracellular space] ⇌ O2 [periplasm]

825. octadecanoate (n-C18:0) diffusion extracellular to periplasm (OCDCAtex)
   octadecanoate (n-C18:0) [extracellular space] ⇌ octadecanoate (n-C18:0) [periplasm]

826. Octadecanoate transport via proton symport, periplasmatic (OCDCAt2pp)
   proton [periplasm] + octadecanoate (n-C18:0) [periplasm] → proton [cytosol] + octadecanoate (n-C18:0) [cytosol]

827. O-Desmethylepigalantamine Glucuronide diffusion extracellular to periplasm (ODSM_EGLTMN_GLCtex)
   O-Desmethylepigalantamine Glucuronide [extracellular space] ⇌ O-Desmethylepigalantamine Glucuronide [periplasm]

828. Glucuronate transport in via proton symport O-Desmethylepigalantamine Glucuronide, periplasmatic (ODSM_EGLTMN_GLCt2pp)
   proton [periplasm] + O-Desmethylepigalantamine Glucuronide [periplasm] → proton [cytosol] + O-Desmethylepigalantamine Glucuronide [cytosol]

829. beta-glucuronidase reaction product export O-Desmethylepigalantamine, periplasmatic (ODSM_EGLTMNtepp)
   O-Desmethylepigalantamine [cytosol] → O-Desmethylepigalantamine [periplasm]

830. O-Desmethylepigalantamine diffusion extracellular to periplasm (ODSM_EGLTMNtex)
   O-Desmethylepigalantamine [extracellular space] ⇌ O-Desmethylepigalantamine [periplasm]

831. O-Desmethylgalantamine Glucuronide diffusion extracellular to periplasm (ODSM_GLTMN_GLCtex)
   O-Desmethylgalantamine Glucuronide [extracellular space] ⇌ O-Desmethylgalantamine Glucuronide [periplasm]

832. Glucuronate transport in via proton symport O-Desmethylgalantamine Glucuronide, periplasmatic (ODSM_GLTMN_GLCt2pp)
   proton [periplasm] + O-Desmethylgalantamine Glucuronide [periplasm] → proton [cytosol] + O-Desmethylgalantamine Glucuronide [cytosol]

833. beta-glucuronidase reaction product export O-Desmethylgalantamine, periplasmatic (ODSM_GLTMNtepp)
   O-Desmethylgalantamine [cytosol] → O-Desmethylgalantamine [periplasm]

834. O-Desmethylgalantamine diffusion extracellular to periplasm (ODSM_GLTMNtex)
   O-Desmethylgalantamine [extracellular space] ⇌ O-Desmethylgalantamine [periplasm]

835. Etravarine Monohydroxylated Glucuronide (M7) diffusion extracellular to periplasm (OH_ETR_GLCtex)
   Etravarine Monohydroxylated Glucuronide (M7) [extracellular space] ⇌ Etravarine Monohydroxylated Glucuronide (M7) [periplasm]

836. Glucuronate transport in via proton symport Etravarine Monohydroxylated Glucuronide (M7), periplasmatic (OH_ETR_GLCt2pp)
   proton [periplasm] + Etravarine Monohydroxylated Glucuronide (M7) [periplasm] → proton [cytosol] + Etravarine Monohydroxylated Glucuronide (M7) [cytosol]

837. beta-glucuronidase reaction product export Etravarine Monohydroxylated (M1  M2  M3), periplasmatic (OH_ETRtepp)
   Etravarine Monohydroxylated (M1, M2, M3) [cytosol] → Etravarine Monohydroxylated (M1, M2, M3) [periplasm]

838. Etravarine Monohydroxylated (M1, M2, M3) diffusion extracellular to periplasm (OH_ETRtex)
   Etravarine Monohydroxylated (M1, M2, M3) [extracellular space] ⇌ Etravarine Monohydroxylated (M1, M2, M3) [periplasm]

839. Phenobarbital O-Glucuronide diffusion extracellular to periplasm (OH_PBL_GLCtex)
   Phenobarbital O-Glucuronide [extracellular space] ⇌ Phenobarbital O-Glucuronide [periplasm]

840. Glucuronate transport in via proton symport Phenobarbital O-Glucuronide, periplasmatic (OH_PBL_GLCt2pp)
   proton [periplasm] + Phenobarbital O-Glucuronide [periplasm] → proton [cytosol] + Phenobarbital O-Glucuronide [cytosol]

841. beta-glucuronidase reaction product export P-Hydroxyphenobarbital, periplasmatic (OH_PBLtepp)
   P-Hydroxyphenobarbital [cytosol] → P-Hydroxyphenobarbital [periplasm]

842. P-Hydroxyphenobarbital diffusion extracellular to periplasm (OH_PBLtex)
   P-Hydroxyphenobarbital [extracellular space] ⇌ P-Hydroxyphenobarbital [periplasm]

843. Oxalate secretion by diffusion, periplasmatic (OXAtepp)
   oxalate(2-) [cytosol] → oxalate(2-) [periplasm]

844. oxalate(2-) diffusion extracellular to periplasm (OXAtex)
   oxalate(2-) [extracellular space] ⇌ oxalate(2-) [periplasm]

845. phenylacetate diffusion extracellular to periplasm (PACtex)
   phenylacetate [extracellular space] ⇌ phenylacetate [periplasm]

846. phenylacetate transport in via proton symporter, periplasmatic (PACt2rpp)
   proton [periplasm] + phenylacetate [periplasm] ⇌ proton [cytosol] + phenylacetate [cytosol]

847. Lead diffusion extracellular to periplasm (PBtex)
   Lead [extracellular space] ⇌ Lead [periplasm]

848. Lead (Pb+2) ABC transporter, periplasmatic (PBtpp)
   ATP [cytosol] + Water [cytosol] + Lead [cytosol] → ADP [cytosol] + proton [cytosol] + Lead [periplasm] + hydrogenphosphate [cytosol]

849. p-Cresol diffusion extracellular to periplasm (PCRESOLtex)
   p-Cresol [extracellular space] ⇌ p-Cresol [periplasm]

850. p-cresol transport via proton symport, periplasmatic (PCRESOLt2rpp)
   proton [periplasm] + p-Cresol [periplasm] ⇌ proton [cytosol] + p-Cresol [cytosol]

851. Protoheme diffusion extracellular to periplasm (PHEMEtex)
   Protoheme [extracellular space] ⇌ Protoheme [periplasm]

852. Heme transport via ABC system, periplasmatic (HEMEtipp)
   ATP [cytosol] + Water [cytosol] + Protoheme [periplasm] → ADP [cytosol] + proton [cytosol] + Protoheme [cytosol] + hydrogenphosphate [cytosol]

853. L-phenylalanine diffusion extracellular to periplasm (PHE_Ltex)
   L-phenylalanine [extracellular space] ⇌ L-phenylalanine [periplasm]

854. L-phenylalanine transport via proton symport, periplasmatic (PHEt2pp)
   proton [periplasm] + L-phenylalanine [periplasm] → proton [cytosol] + L-phenylalanine [cytosol]

855. Transport of L-Phenylalanine  via Diffusion, periplasmatic (PHEtecpp)
   L-phenylalanine [periplasm] ⇌ L-phenylalanine [cytosol]

856. 3-(3-Hydroxyphenyl)Propionate Glucuronide diffusion extracellular to periplasm (PHPPA_GLCtex)
   3-(3-Hydroxyphenyl)Propionate Glucuronide [extracellular space] ⇌ 3-(3-Hydroxyphenyl)Propionate Glucuronide [periplasm]

857. Glucuronate transport in via proton symport 3-(3-Hydroxyphenyl)Propionate Glucuronide, periplasmatic (PHPPA_GLCt2pp)
   proton [periplasm] + 3-(3-Hydroxyphenyl)Propionate Glucuronide [periplasm] → proton [cytosol] + 3-(3-Hydroxyphenyl)Propionate Glucuronide [cytosol]

858. beta-glucuronidase reaction product export 3-(3-hydroxyphenyl)propionate, periplasmatic (PHPPAtepp)
   p-hydroxyphenylpropionic acid [cytosol] → p-hydroxyphenylpropionic acid [periplasm]

859. p-hydroxyphenylpropionic acid diffusion extracellular to periplasm (PHPPAtex)
   p-hydroxyphenylpropionic acid [extracellular space] ⇌ p-hydroxyphenylpropionic acid [periplasm]

860. Phenacetin Glucuronide diffusion extracellular to periplasm (PHTN_GLCtex)
   Phenacetin Glucuronide [extracellular space] ⇌ Phenacetin Glucuronide [periplasm]

861. Glucuronate transport in via proton symport Phenacetin Glucuronide, periplasmatic (PHTN_GLCt2pp)
   proton [periplasm] + Phenacetin Glucuronide [periplasm] → proton [cytosol] + Phenacetin Glucuronide [cytosol]

862. Pimelate diffusion extracellular to periplasm (PIMEtex)
   Pimelate [extracellular space] ⇌ Pimelate [periplasm]

863. pimelate transport via diffusion, reversible, periplasmatic (PIMEtrpp)
   Pimelate [periplasm] ⇌ Pimelate [cytosol]

864. phosphate transport via ABC system, periplasmatic (PIabcpp)
   ATP [cytosol] + Water [cytosol] + hydrogenphosphate [periplasm] → ADP [cytosol] + proton [cytosol] + 2 hydrogenphosphate [cytosol]

865. PIt6b irreversible, periplasmatic (PIt6bipp)
   proton [periplasm] + hydrogenphosphate [periplasm] → proton [cytosol] + hydrogenphosphate [cytosol]

866. PIt7ir, periplasmatic (PIt7irpp)
   3 Sodium [periplasm] + hydrogenphosphate [periplasm] → 3 Sodium [cytosol] + hydrogenphosphate [cytosol]

867. hydrogenphosphate diffusion extracellular to periplasm (PItex)
   hydrogenphosphate [extracellular space] ⇌ hydrogenphosphate [periplasm]

868. (R)-Pantothenate diffusion extracellular to periplasm (PNTO_Rtex)
   (R)-Pantothenate [extracellular space] ⇌ (R)-Pantothenate [periplasm]

869. Pantothenate sodium symporter, periplasmatic (PNTOt4pp)
   Sodium [periplasm] + (R)-Pantothenate [periplasm] → Sodium [cytosol] + (R)-Pantothenate [cytosol]

870. Propionate transport via proton symport reversible, periplasmatic (PPAt2rpp)
   proton [cytosol] + Propionate [cytosol] ⇌ proton [periplasm] + Propionate [periplasm]

871. propionate diffusion extracellular to periplasm (PPAtex)
   Propionate [extracellular space] ⇌ Propionate [periplasm]

872. Diphosphate exporter, periplasmatic (PPItepp)
   Diphosphate [cytosol] → Diphosphate [periplasm]

873. Diphosphate diffusion extracellular to periplasm (PPItex)
   Diphosphate [extracellular space] ⇌ Diphosphate [periplasm]

874. Phenylpropanoate diffusion extracellular to periplasm (PPPNtex)
   Phenylpropanoate [extracellular space] ⇌ Phenylpropanoate [periplasm]

875. 3-phenylpropionate transport via proton symport, reversible, periplasmatic (PPPNt2rpp)
   proton [periplasm] + Phenylpropanoate [periplasm] ⇌ proton [cytosol] + Phenylpropanoate [cytosol]

876. Probenecid Acyl Beta-D-Glucuronide diffusion extracellular to periplasm (PROB_GLCtex)
   Probenecid Acyl Beta-D-Glucuronide [extracellular space] ⇌ Probenecid Acyl Beta-D-Glucuronide [periplasm]

877. Glucuronate transport in via proton symport Probenecid Acyl Beta-D-Glucuronide, periplasmatic (PROB_GLCt2pp)
   proton [periplasm] + Probenecid Acyl Beta-D-Glucuronide [periplasm] → proton [cytosol] + Probenecid Acyl Beta-D-Glucuronide [cytosol]

878. beta-glucuronidase reaction product export Probenecid, periplasmatic (PROBtepp)
   Probenecid [cytosol] → Probenecid [periplasm]

879. Probenecid diffusion extracellular to periplasm (PROBtex)
   Probenecid [extracellular space] ⇌ Probenecid [periplasm]

880. Prontosil Glucuronide diffusion extracellular to periplasm (PRONT_GLCtex)
   Prontosil Glucuronide [extracellular space] ⇌ Prontosil Glucuronide [periplasm]

881. Glucuronate transport in via proton symport Prontosil Glucuronide, periplasmatic (PRONT_GLCt2pp)
   proton [periplasm] + Prontosil Glucuronide [periplasm] → proton [cytosol] + Prontosil Glucuronide [cytosol]

882. beta-glucuronidase reaction product export Prontosil, periplasmatic (PRONTtepp)
   Prontosil [cytosol] → Prontosil [periplasm]

883. Prontosil diffusion extracellular to periplasm (PRONTtex)
   Prontosil [extracellular space] ⇌ Prontosil [periplasm]

884. Propranolol Glucuronide diffusion extracellular to periplasm (PROPL_GLCtex)
   Propranolol Glucuronide [extracellular space] ⇌ Propranolol Glucuronide [periplasm]

885. Glucuronate transport in via proton symport Propranolol Glucuronide, periplasmatic (PROPL_GLCt2pp)
   proton [periplasm] + Propranolol Glucuronide [periplasm] → proton [cytosol] + Propranolol Glucuronide [cytosol]

886. beta-glucuronidase reaction product export Propranolol, periplasmatic (PROPLtepp)
   Propranolol [cytosol] → Propranolol [periplasm]

887. Propranolol diffusion extracellular to periplasm (PROPLtex)
   Propranolol [extracellular space] ⇌ Propranolol [periplasm]

888. L-proline diffusion extracellular to periplasm (PRO_Ltex)
   L-proline [extracellular space] ⇌ L-proline [periplasm]

889. Transport of Proline via Pat4, periplasmatic (PROPAT4tepp)
   L-proline [periplasm] ⇌ L-proline [cytosol]

890. L-proline transport via ABC system, periplasmatic (PROabcpp)
   ATP [cytosol] + Water [cytosol] + L-proline [periplasm] → ADP [cytosol] + proton [cytosol] + hydrogenphosphate [cytosol] + L-proline [cytosol]

891. L proline transport in via proton symport, periplasmatic (PROt2pp)
   proton [periplasm] + L-proline [periplasm] → proton [cytosol] + L-proline [cytosol]

892. Na+/Proline-L Symporter, periplasmatic (PROt4pp)
   Sodium [periplasm] + L-proline [periplasm] → Sodium [cytosol] + L-proline [cytosol]

893. Paroxetine Mii Glucuronide diffusion extracellular to periplasm (PRX_MII_GLCtex)
   Paroxetine Mii Glucuronide [extracellular space] ⇌ Paroxetine Mii Glucuronide [periplasm]

894. Glucuronate transport in via proton symport Paroxetine Mii Glucuronide, periplasmatic (PRX_MII_GLCt2pp)
   proton [periplasm] + Paroxetine Mii Glucuronide [periplasm] → proton [cytosol] + Paroxetine Mii Glucuronide [cytosol]

895. beta-glucuronidase reaction product export Paroxetine Mii, periplasmatic (PRX_MIItepp)
   Paroxetine Mii [cytosol] → Paroxetine Mii [periplasm]

896. Paroxetine Mii diffusion extracellular to periplasm (PRX_MIItex)
   Paroxetine Mii [extracellular space] ⇌ Paroxetine Mii [periplasm]

897. Paroxetine Mi Glucuronide diffusion extracellular to periplasm (PRX_MI_GLCtex)
   Paroxetine Mi Glucuronide [extracellular space] ⇌ Paroxetine Mi Glucuronide [periplasm]

898. Glucuronate transport in via proton symport Paroxetine Mi Glucuronide, periplasmatic (PRX_MI_GLCt2pp)
   proton [periplasm] + Paroxetine Mi Glucuronide [periplasm] → proton [cytosol] + Paroxetine Mi Glucuronide [cytosol]

899. beta-glucuronidase reaction product export Paroxetine Mi, periplasmatic (PRX_MItepp)
   Paroxetine Mi [cytosol] → Paroxetine Mi [periplasm]

900. Paroxetine Mi diffusion extracellular to periplasm (PRX_MItex)
   Paroxetine Mi [extracellular space] ⇌ Paroxetine Mi [periplasm]

901. pitavastatin-glucuronide diffusion extracellular to periplasm (PTVSTGLUCtex)
   pitavastatin-glucuronide [extracellular space] ⇌ pitavastatin-glucuronide [periplasm]

902. Glucuronate transport in via proton symport pitavastatin-glucuronide, periplasmatic (PTVSTGLUCt2pp)
   proton [periplasm] + pitavastatin-glucuronide [periplasm] → proton [cytosol] + pitavastatin-glucuronide [cytosol]

903. beta-glucuronidase reaction product export pitavastatin, periplasmatic (PTVSTtepp)
   pitavastatin [cytosol] → pitavastatin [periplasm]

904. pitavastatin diffusion extracellular to periplasm (PTVSTtex)
   pitavastatin [extracellular space] ⇌ pitavastatin [periplasm]

905. pravastatin glucuronide diffusion extracellular to periplasm (PVSGLUCtex)
   pravastatin glucuronide [extracellular space] ⇌ pravastatin glucuronide [periplasm]

906. Glucuronate transport in via proton symport pravastatin glucuronide, periplasmatic (PVSGLUCt2pp)
   proton [periplasm] + pravastatin glucuronide [periplasm] → proton [cytosol] + pravastatin glucuronide [cytosol]

907. beta-glucuronidase reaction product export pravastatin, periplasmatic (PVStepp)
   pravastatin [cytosol] → pravastatin [periplasm]

908. pravastatin diffusion extracellular to periplasm (PVStex)
   pravastatin [extracellular space] ⇌ pravastatin [periplasm]

909. Pyridoxamine diffusion extracellular to periplasm (PYDAMtex)
   Pyridoxamine [extracellular space] ⇌ Pyridoxamine [periplasm]

910. Pyridoxamine transport via ECF transporter, periplasmatic (PYDAMabcpp)
   ATP [cytosol] + Water [cytosol] + Pyridoxamine [periplasm] → ADP [cytosol] + proton [cytosol] + hydrogenphosphate [cytosol] + Pyridoxamine [cytosol]

911. Pyridoxine diffusion extracellular to periplasm (PYDXNtex)
   Pyridoxine [extracellular space] ⇌ Pyridoxine [periplasm]

912. Pyridoxine transport via ECF transporter, periplasmatic (PYDXNabcpp)
   ATP [cytosol] + Water [cytosol] + Pyridoxine [periplasm] → ADP [cytosol] + proton [cytosol] + hydrogenphosphate [cytosol] + Pyridoxine [cytosol]

913. Pyridoxal diffusion extracellular to periplasm (PYDXtex)
   Pyridoxal [extracellular space] ⇌ Pyridoxal [periplasm]

914. Pyridoxal transport via ECF transporter, periplasmatic (PYDXabcpp)
   ATP [cytosol] + Water [cytosol] + Pyridoxal [periplasm] → ADP [cytosol] + proton [cytosol] + hydrogenphosphate [cytosol] + Pyridoxal [cytosol]

915. Lactam N-Glucuronide Of R406 diffusion extracellular to periplasm (R406_GLCtex)
   Lactam N-Glucuronide Of R406 [extracellular space] ⇌ Lactam N-Glucuronide Of R406 [periplasm]

916. Glucuronate transport in via proton symport Lactam N-Glucuronide Of R406, periplasmatic (R406_GLCt2pp)
   proton [periplasm] + Lactam N-Glucuronide Of R406 [periplasm] → proton [cytosol] + Lactam N-Glucuronide Of R406 [cytosol]

917. beta-glucuronidase reaction product export R406, periplasmatic (R406tepp)
   R406 [cytosol] → R406 [periplasm]

918. R406 diffusion extracellular to periplasm (R406tex)
   R406 [extracellular space] ⇌ R406 [periplasm]

919. Glucuronide R529 diffusion extracellular to periplasm (R529_GLCtex)
   Glucuronide R529 [extracellular space] ⇌ Glucuronide R529 [periplasm]

920. Glucuronate transport in via proton symport Glucuronide R529, periplasmatic (R529_GLCt2pp)
   proton [periplasm] + Glucuronide R529 [periplasm] → proton [cytosol] + Glucuronide R529 [cytosol]

921. beta-glucuronidase reaction product export R529, periplasmatic (R529tepp)
   R529 [cytosol] → R529 [periplasm]

922. R529 diffusion extracellular to periplasm (R529tex)
   R529 [extracellular space] ⇌ R529 [periplasm]

923. R788 (Fostamatinib) diffusion extracellular to periplasm (R788tex)
   R788 (Fostamatinib) [extracellular space] ⇌ R788 (Fostamatinib) [periplasm]

924. regorafenib-N-?î?Ö-glucuronide diffusion extracellular to periplasm (REGFNB_GLCtex)
   regorafenib-N-ß-glucuronide [extracellular space] ⇌ regorafenib-N-ß-glucuronide [periplasm]

925. Glucuronate transport in via proton symport regorafenib-glucuronide, periplasmatic (REGFNB_GLCt2pp)
   proton [periplasm] + regorafenib-N-ß-glucuronide [periplasm] → proton [cytosol] + regorafenib-N-ß-glucuronide [cytosol]

926. beta-glucuronidase reaction product export regorafenib, periplasmatic (REGFNBtepp)
   Regorafenib [cytosol] → Regorafenib [periplasm]

927. Regorafenib diffusion extracellular to periplasm (REGFNBtex)
   Regorafenib [extracellular space] ⇌ Regorafenib [periplasm]

928. Repaglinide Acyl-Beta-D-Glucuronide diffusion extracellular to periplasm (REP_GLCtex)
   Repaglinide Acyl-Beta-D-Glucuronide [extracellular space] ⇌ Repaglinide Acyl-Beta-D-Glucuronide [periplasm]

929. Glucuronate transport in via proton symport Repaglinide Acyl-Beta-D-Glucuronide, periplasmatic (REP_GLCt2pp)
   proton [periplasm] + Repaglinide Acyl-Beta-D-Glucuronide [periplasm] → proton [cytosol] + Repaglinide Acyl-Beta-D-Glucuronide [cytosol]

930. beta-glucuronidase reaction product export Repaglinide, periplasmatic (REPtepp)
   Repaglinide [cytosol] → Repaglinide [periplasm]

931. Repaglinide diffusion extracellular to periplasm (REPtex)
   Repaglinide [extracellular space] ⇌ Repaglinide [periplasm]

932. Riboflavin diffusion extracellular to periplasm (RIBFLVtex)
   Riboflavin [extracellular space] ⇌ Riboflavin [periplasm]

933. riboflavin transport in via proton symport reversible, periplasmatic (RIBFLVt2rpp)
   proton [periplasm] + Riboflavin [periplasm] ⇌ proton [cytosol] + Riboflavin [cytosol]

934. D-ribose diffusion extracellular to periplasm (RIB_Dtex)
   D-ribose [extracellular space] ⇌ D-ribose [periplasm]

935. D-ribose transport via ABC system, periplasmatic (RIBabcpp), EC 3.6.3.17
   ATP [cytosol] + Water [cytosol] + D-ribose [periplasm] → ADP [cytosol] + proton [cytosol] + hydrogenphosphate [cytosol] + D-ribose [cytosol]

936. D-ribose transport out via ABC system, periplasmatic (RIBABCtepp)
   ATP [cytosol] + Water [cytosol] + D-ribose [cytosol] → ADP [cytosol] + proton [cytosol] + hydrogenphosphate [cytosol] + D-ribose [periplasm]

937. L-Rhamnose diffusion extracellular to periplasm (RMNtex)
   L-Rhamnose [extracellular space] ⇌ L-Rhamnose [periplasm]

938. L-rhamnose transport via proton symport, periplasmatic (RMNt2pp)
   proton [periplasm] + L-Rhamnose [periplasm] ⇌ proton [cytosol] + L-Rhamnose [cytosol]

939. SKF 104557 Carbamyl Glucuronide diffusion extracellular to periplasm (RPN_104557_CB_GLCtex)
   SKF 104557 Carbamyl Glucuronide [extracellular space] ⇌ SKF 104557 Carbamyl Glucuronide [periplasm]

940. Glucuronate transport in via proton symport SKF 104557 Carbamyl Glucuronide, periplasmatic (RPN_104557_CB_GLCt2pp)
   proton [periplasm] + SKF 104557 Carbamyl Glucuronide [periplasm] → proton [cytosol] + SKF 104557 Carbamyl Glucuronide [cytosol]

941. beta-glucuronidase reaction product export SKF 104557  (N-Despropyl Ropinirole), periplasmatic (RPN_104557tepp)
   SKF 104557 (N-Despropyl Ropinirole) [cytosol] → SKF 104557 (N-Despropyl Ropinirole) [periplasm]

942. SKF 104557  (N-Despropyl Ropinirole) diffusion extracellular to periplasm (RPN_104557tex)
   SKF 104557 (N-Despropyl Ropinirole) [extracellular space] ⇌ SKF 104557 (N-Despropyl Ropinirole) [periplasm]

943. SKF 96990 Glucuronide diffusion extracellular to periplasm (RPN_96990_GLCtex)
   SKF 96990 Glucuronide [extracellular space] ⇌ SKF 96990 Glucuronide [periplasm]

944. Glucuronate transport in via proton symport SKF 96990 Glucuronide, periplasmatic (RPN_96990_GLCt2pp)
   proton [periplasm] + SKF 96990 Glucuronide [periplasm] → proton [cytosol] + SKF 96990 Glucuronide [cytosol]

945. beta-glucuronidase reaction product export SKF 96990, periplasmatic (RPN_96990tepp)
   SKF 96990 [cytosol] → SKF 96990 [periplasm]

946. SKF 96990 diffusion extracellular to periplasm (RPN_96990tex)
   SKF 96990 [extracellular space] ⇌ SKF 96990 [periplasm]

947. SKF 89124 Glucuronide diffusion extracellular to periplasm (RPN_OH_GLCtex)
   SKF 89124 Glucuronide [extracellular space] ⇌ SKF 89124 Glucuronide [periplasm]

948. Glucuronate transport in via proton symport SKF 89124 Glucuronide, periplasmatic (RPN_OH_GLCt2pp)
   proton [periplasm] + SKF 89124 Glucuronide [periplasm] → proton [cytosol] + SKF 89124 Glucuronide [cytosol]

949. beta-glucuronidase reaction product export Hydroxy Ropinirole, periplasmatic (RPN_OHtepp)
   Hydroxy Ropinirole [cytosol] → Hydroxy Ropinirole [periplasm]

950. Hydroxy Ropinirole diffusion extracellular to periplasm (RPN_OHtex)
   Hydroxy Ropinirole [extracellular space] ⇌ Hydroxy Ropinirole [periplasm]

951. rosuvastatin-glucuronide diffusion extracellular to periplasm (RSVGLUCtex)
   rosuvastatin-glucuronide [extracellular space] ⇌ rosuvastatin-glucuronide [periplasm]

952. Glucuronate transport in via proton symport rosuvastatin-glucuronide, periplasmatic (RSVGLUCt2pp)
   proton [periplasm] + rosuvastatin-glucuronide [periplasm] → proton [cytosol] + rosuvastatin-glucuronide [cytosol]

953. beta-glucuronidase reaction product export rosuvastatin, periplasmatic (RSVtepp)
   rosuvastatin [cytosol] → rosuvastatin [periplasm]

954. rosuvastatin diffusion extracellular to periplasm (RSVtex)
   rosuvastatin [extracellular space] ⇌ rosuvastatin [periplasm]

955. R-6-Hydroxywarfarin Glucuronate diffusion extracellular to periplasm (R_6OH_WARF_GLCtex)
   R-6-Hydroxywarfarin Glucuronate [extracellular space] ⇌ R-6-Hydroxywarfarin Glucuronate [periplasm]

956. Glucuronate transport in via proton symport R-6-Hydroxywarfarin Glucuronate, periplasmatic (R_6OH_WARF_GLCt2pp)
   R-6-Hydroxywarfarin Glucuronate [periplasm] + proton [periplasm] → R-6-Hydroxywarfarin Glucuronate [cytosol] + proton [cytosol]

957. beta-glucuronidase reaction product export R-6-Hydroxywarfarin, periplasmatic (R_6OH_WARFtepp)
   R-6-Hydroxywarfarin [cytosol] → R-6-Hydroxywarfarin [periplasm]

958. R-6-Hydroxywarfarin diffusion extracellular to periplasm (R_6OH_WARFtex)
   R-6-Hydroxywarfarin [extracellular space] ⇌ R-6-Hydroxywarfarin [periplasm]

959. R-7-Hydroxy Warfarin Glucuronate diffusion extracellular to periplasm (R_7OH_WARF_GLCtex)
   R-7-Hydroxy Warfarin Glucuronate [extracellular space] ⇌ R-7-Hydroxy Warfarin Glucuronate [periplasm]

960. Glucuronate transport in via proton symport R-7-Hydroxy Warfarin Glucuronate, periplasmatic (R_7OH_WARF_GLCt2pp)
   R-7-Hydroxy Warfarin Glucuronate [periplasm] + proton [periplasm] → R-7-Hydroxy Warfarin Glucuronate [cytosol] + proton [cytosol]

961. beta-glucuronidase reaction product export R-7-Hydroxywarfarin, periplasmatic (R_7OH_WARFtepp)
   R-7-Hydroxywarfarin [cytosol] → R-7-Hydroxywarfarin [periplasm]

962. R-7-Hydroxywarfarin diffusion extracellular to periplasm (R_7OH_WARFtex)
   R-7-Hydroxywarfarin [extracellular space] ⇌ R-7-Hydroxywarfarin [periplasm]

963. R-8-Hydroxywarfarin Glucuronate diffusion extracellular to periplasm (R_8OH_WARF_GLCtex)
   R-8-Hydroxywarfarin Glucuronate [extracellular space] ⇌ R-8-Hydroxywarfarin Glucuronate [periplasm]

964. Glucuronate transport in via proton symport R-8-Hydroxywarfarin Glucuronate, periplasmatic (R_8OH_WARF_GLCt2pp)
   R-8-Hydroxywarfarin Glucuronate [periplasm] + proton [periplasm] → R-8-Hydroxywarfarin Glucuronate [cytosol] + proton [cytosol]

965. beta-glucuronidase reaction product export R-8-Hydroxywarfarin, periplasmatic (R_8OH_WARFtepp)
   R-8-Hydroxywarfarin [cytosol] → R-8-Hydroxywarfarin [periplasm]

966. R-8-Hydroxywarfarin diffusion extracellular to periplasm (R_8OH_WARFtex)
   R-8-Hydroxywarfarin [extracellular space] ⇌ R-8-Hydroxywarfarin [periplasm]

967. Salicin diffusion extracellular to periplasm (SALCNtex)
   Salicin [extracellular space] ⇌ Salicin [periplasm]

968. salicin transport via PEP:Pyr PTS, periplasmatic (SALCptspp)
   Phosphoenolpyruvate [cytosol] + Salicin [periplasm] → Pyruvate [cytosol] + Salicin 6-phosphate [cytosol]

969. D-glucitol diffusion extracellular to periplasm (SBT_Dtex)
   D-glucitol [extracellular space] ⇌ D-glucitol [periplasm]

970. D sorbitol transport via PEPPyr PTS, periplasmatic (SBTptspp)
   Phosphoenolpyruvate [cytosol] + D-glucitol [periplasm] → Pyruvate [cytosol] + D-Sorbitol 6-phosphate [cytosol]

971. beta-glucuronidase reaction product export Sb-611855 (Intermediate Of M3), periplasmatic (SB_611855tepp)
   Sb-611855 (Intermediate Of M3) [cytosol] → Sb-611855 (Intermediate Of M3) [periplasm]

972. Sb-611855 (Intermediate Of M3) diffusion extracellular to periplasm (SB_611855tex)
   Sb-611855 (Intermediate Of M3) [extracellular space] ⇌ Sb-611855 (Intermediate Of M3) [periplasm]

973. beta-glucuronidase reaction product export Sb_Y (Intermediate Of M4), periplasmatic (SB_Ytepp)
   Sb_Y (Intermediate Of M4) [cytosol] → Sb_Y (Intermediate Of M4) [periplasm]

974. Sb_Y (Intermediate Of M4) diffusion extracellular to periplasm (SB_Ytex)
   Sb_Y (Intermediate Of M4) [extracellular space] ⇌ Sb_Y (Intermediate Of M4) [periplasm]

975. SCH 488128 diffusion extracellular to periplasm (SCH_488128tex)
   SCH 488128 [extracellular space] ⇌ SCH 488128 [periplasm]

976. Glucuronate transport in via proton symport SCH 488128, periplasmatic (SCH_488128t2pp)
   proton [periplasm] + SCH 488128 [periplasm] → proton [cytosol] + SCH 488128 [cytosol]